One subsystem of BPE_RA7 (Devlin-Moyer/macaw), a genome-scale metabolic model of an organism or community that the file does not name: 6 reactions and 4 genes.

- ATP + dUDP => ADP + dUTP in the system. dUDP kinase (EC 2.7.4.6), encoded by BP2202.
- dUTP + H2O => dUMP + diphosphate + H+ in the system. deoxyuridine 5'-triphosphate nucleotidohydrolase;dUTPase;dUTP pyrophosphohydrolase;deoxyuridine triphosphatase;dUTP diphosphatase (EC 3.6.1.23, 3.6.1.9), encoded by BP2578.
- ATP + dTMP => ADP + dTDP in the system. thymidylate kinase;dTMP kinase (EC 2.7.4.12, 2.7.4.13, 2.7.4.9), encoded by BP1847.
- ATP + dTDP => ADP + dTTP in the system. dTDP kinase (EC 2.7.4.6), encoded by BP2202.
- CDP + Red-Thioredoxin => dCDP + Ox-Thioredoxin + H2O in the system. CDP reductase (EC 1.17.4.1), encoded by BP2983.
- ATP + dCDP => ADP + dCTP in the system. dCDP kinase (EC 2.7.4.6), encoded by BP2202.

Subsystem: pyrimidine deoxyribonucleotides de novo biosynthesis III